A KEGG organism pathway
Organism: Chiloscyllium punctatum (brownbanded bambooshark) (Eukaryotes > Animals > other Vertebrates > Cartilaginous fishes) (part 4 of 10)
Derived from the reference map by orthology, which does not show that the pathway is active here.

## Reaction sequence 67 (genes listed for only part of it)
(7) 3alpha,7alpha,12alpha,26-Tetrahydroxy-5beta-cholestane <=> 3alpha,7alpha,12alpha-Trihydroxy-5beta-cholestan-26-al (R08759, EC 1.14.15.15). Catalysed by cholestanetriol 26-monooxygenase: cyp27a3, 140482487.
(8) 3alpha,7alpha,12alpha-Trihydroxy-5beta-cholestan-26-al <=> 3alpha,7alpha,12alpha-Trihydroxy-5beta-cholestanoate. 3alpha,7alpha,12alpha-Trihydroxy-5beta-cholestan-26-al + Oxygen + 2 H+ + 2 Reduced adrenal ferredoxin <=> 3alpha,7alpha,12alpha-Trihydroxy-5beta-cholestanoate + H2O + 2 Oxidized adrenal ferredoxin (R08761, EC 1.14.15.15). Catalysed by cholestanetriol 26-monooxygenase: cyp27a3, 140482487.
(9) 3alpha,7alpha,12alpha-Trihydroxy-5beta-cholestanoate <=> (25R)-3alpha,7alpha,12alpha-Trihydroxy-5beta-cholestan-26-oyl-CoA. Reaction R08733. No gene is listed for this step.
(10) (25R)-3alpha,7alpha,12alpha-Trihydroxy-5beta-cholestan-26-oyl-CoA <=> (25S)-3alpha,7alpha,12alpha-Trihydroxy-5beta-cholestan-26-oyl-CoA (R08734, EC 5.1.99.4). Catalysed by alpha-methylacyl-CoA racemase: amacr (140479577).
(11) (25S)-3alpha,7alpha,12alpha-Trihydroxy-5beta-cholestan-26-oyl-CoA <=> (24E)-3alpha,7alpha,12alpha-Trihydroxy-5beta-cholest-24-enoyl-CoA. Reaction R08735 (140483802), as in step 1 of reaction sequence 13.
(12) (24E)-3alpha,7alpha,12alpha-Trihydroxy-5beta-cholest-24-enoyl-CoA <=> (24R,25R)-3alpha,7alpha,12alpha,24-Tetrahydroxy-5beta-cholestanoyl-CoA. Reaction R04813 (hsd17b4), as in step 2 of reaction sequence 13.
(13) (24R,25R)-3alpha,7alpha,12alpha,24-Tetrahydroxy-5beta-cholestanoyl-CoA <=> 3alpha,7alpha,12alpha-Trihydroxy-5beta-24-oxocholestanoyl-CoA. Reaction R04812 (hsd17b4), as in step 3 of reaction sequence 13.
(14) 3alpha,7alpha,12alpha-Trihydroxy-5beta-24-oxocholestanoyl-CoA <=> Choloyl-CoA. Reaction R03719 (scp2a), as in step 4 of reaction sequence 13.
(15) Choloyl-CoA <=> Cholic acid. Reaction R07296. No gene is listed for this step.
(16) From the product of step 2: 7alpha-Hydroxycholest-4-en-3-one <=> 7alpha-Hydroxy-5beta-cholestan-3-one. Reaction R04817. No gene is listed for this step.
(17) 7alpha-Hydroxy-5beta-cholestan-3-one <=> 3alpha,7alpha-Dihydroxy-5beta-cholestane. Reaction R04818 or R04819. No gene is listed for this step.
(18) 3alpha,7alpha-Dihydroxy-5beta-cholestane <=> 3alpha,7alpha,26-Trihydroxy-5beta-cholestane. 3alpha,7alpha-Dihydroxy-5beta-cholestane + Oxygen + 2 H+ + 2 Reduced adrenal ferredoxin <=> 3alpha,7alpha,26-Trihydroxy-5beta-cholestane + H2O + 2 Oxidized adrenal ferredoxin (R04806, EC 1.14.15.15). Catalysed by cholestanetriol 26-monooxygenase: cyp27a3, 140482487.
(19) 3alpha,7alpha,26-Trihydroxy-5beta-cholestane <=> 3alpha,7alpha-Dihydroxy-5beta-cholestan-26-al (R08758, EC 1.14.15.15). Catalysed by cholestanetriol 26-monooxygenase: cyp27a3, 140482487.
(20) 3alpha,7alpha-Dihydroxy-5beta-cholestan-26-al <=> 3alpha,7alpha-Dihydroxy-5beta-cholestanate. 3alpha,7alpha-Dihydroxy-5beta-cholestan-26-al + Oxygen + 2 H+ + 2 Reduced adrenal ferredoxin <=> 3alpha,7alpha-Dihydroxy-5beta-cholestanate + H2O + 2 Oxidized adrenal ferredoxin (R08760, EC 1.14.15.15). Catalysed by cholestanetriol 26-monooxygenase: cyp27a3, 140482487.
(21) 3alpha,7alpha-Dihydroxy-5beta-cholestanate <=> (25R)-3alpha,7alpha-Dihydroxy-5beta-cholestanoyl-CoA. Reaction R08738. No gene is listed for this step.
(22) (25R)-3alpha,7alpha-Dihydroxy-5beta-cholestanoyl-CoA <=> (25S)-3alpha,7alpha-Dihydroxy-5beta-cholestanoyl-CoA (R08739, EC 5.1.99.4). Catalysed by alpha-methylacyl-CoA racemase: amacr.
(23) (25S)-3alpha,7alpha-Dihydroxy-5beta-cholestanoyl-CoA <=> (24E)-3alpha,7alpha-Dihydroxy-5beta-cholest-24-enoyl-CoA. Reaction R08740 (140483802), as in step 5 of reaction sequence 13.
(24) (24E)-3alpha,7alpha-Dihydroxy-5beta-cholest-24-enoyl-CoA <=> (24R,25R)-3alpha,7alpha,24-Trihydroxy-5beta-cholestanoyl-CoA. Reaction R04809 (hsd17b4), as in step 6 of reaction sequence 13.
(25) (24R,25R)-3alpha,7alpha,24-Trihydroxy-5beta-cholestanoyl-CoA <=> 3alpha,7alpha-Dihydroxy-5beta-24-oxocholestanoyl-CoA. Reaction R04810 (hsd17b4), as in step 7 of reaction sequence 13.
(26) 3alpha,7alpha-Dihydroxy-5beta-24-oxocholestanoyl-CoA <=> Chenodeoxycholoyl-CoA. Reaction R04811 (scp2a), as in step 8 of reaction sequence 13.
(27) Chenodeoxycholoyl-CoA <=> Chenodeoxycholate. Reaction R03974. No gene is listed for this step.

## Reaction sequence 68
(1) Acetyl-CoA + Oxaloacetate <=> Citrate. Reaction R00351 (cs), as in step 1 of reaction sequence 14.
(2) Citrate <=> Isocitrate. Reaction R01325 (aco1, aco2), as in step 2 of reaction sequence 14. Then: Reaction R01900 (aco1, aco2), as in step 2 of reaction sequence 14. Alternatively: Reaction R01324 (aco1, aco2), as in step 2 of reaction sequence 14.
(3) Isocitrate <=> 2-Oxoglutarate. Reaction R01899 (idh2, idh1, 140483617), as in step 3 of reaction sequence 14. Then: Reaction R00268 (idh2, idh1, 140483617), as in step 3 of reaction sequence 14. Alternatively: Reaction R00267 (idh2, idh1, 140483617), as in step 3 of reaction sequence 14.
(4) 2-Oxoglutarate + Enzyme N6-(lipoyl)lysine => [Dihydrolipoyllysine-residue succinyltransferase] S-succinyldihydrolipoyllysine. 2-Oxoglutarate + Thiamin diphosphate <=> 3-Carboxy-1-hydroxypropyl-ThPP + CO2 (R00621, EC 1.2.4.2). Catalysed by 2-oxoglutarate dehydrogenase E1 component: ogdhl (140484699). Then: 3-Carboxy-1-hydroxypropyl-ThPP + Enzyme N6-(lipoyl)lysine <=> [Dihydrolipoyllysine-residue succinyltransferase] S-succinyldihydrolipoyllysine + Thiamin diphosphate (R03316, EC 1.2.4.2). Catalysed by 2-oxoglutarate dehydrogenase E1 component: ogdhl. Alternatively: 2-Oxoglutarate + Enzyme N6-(lipoyl)lysine <=> [Dihydrolipoyllysine-residue succinyltransferase] S-succinyldihydrolipoyllysine + CO2 (R01700, EC 1.2.4.2). Catalysed by 2-oxoglutarate dehydrogenase E1 component: ogdhl.
(5) [Dihydrolipoyllysine-residue succinyltransferase] S-succinyldihydrolipoyllysine => Succinyl-CoA + Enzyme N6-(dihydrolipoyl)lysine. Succinyl-CoA + Enzyme N6-(dihydrolipoyl)lysine <=> CoA + [Dihydrolipoyllysine-residue succinyltransferase] S-succinyldihydrolipoyllysine (R02570, EC 2.3.1.61). Catalysed by 2-oxoglutarate dehydrogenase E2 component (dihydrolipoamide succinyltransferase): dlst.
(6) Enzyme N6-(dihydrolipoyl)lysine <=> Enzyme N6-(lipoyl)lysine. Reaction R07618 (dld), as in step 7 of reaction sequence 6.
(7) Succinyl-CoA <=> Succinate. GTP + Succinate + CoA <=> GDP + Orthophosphate + Succinyl-CoA (R00432, EC 6.2.1.4). Catalysed by succinyl-CoA synthetase alpha subunit: suclg1 (140481174). Alternatively: ITP + Succinate + CoA <=> IDP + Orthophosphate + Succinyl-CoA (R00727, EC 6.2.1.4). Catalysed by succinyl-CoA synthetase alpha subunit: suclg1.
(8) Succinate <=> Fumarate. Quinone + Succinate <=> Hydroquinone + Fumarate (R02164, EC 1.3.5.1). Catalysed by succinate dehydrogenase (ubiquinone) flavoprotein subunit: sdha (140477381); succinate dehydrogenase (ubiquinone) iron-sulfur subunit: sdhb (140487107); succinate dehydrogenase (ubiquinone) membrane anchor subunit: sdhdb (140494233).
(9) Fumarate <=> (S)-Malate. (S)-Malate <=> Fumarate + H2O (R01082, EC 4.2.1.2). Catalysed by fumarate hydratase, class II: fh (140482866).
(10) (S)-Malate <=> Oxaloacetate. (S)-Malate + NAD+ <=> Oxaloacetate + NADH + H+ (R00342, EC 1.1.1.37). Catalysed by malate dehydrogenase: mdh2 (140491324).

## Reaction sequence 69 (genes listed for only part of it)
(1) trans,trans-Farnesyl diphosphate <=> Presqualene diphosphate. 2 trans,trans-Farnesyl diphosphate <=> Diphosphate + Presqualene diphosphate (R00702, EC 2.5.1.21). Catalysed by farnesyl-diphosphate farnesyltransferase: fdft1 (140482666).
(2) Presqualene diphosphate <=> Squalene. Presqualene diphosphate + NADPH + H+ <=> Diphosphate + Squalene + NADP+ (R02872, EC 2.5.1.21). Catalysed by farnesyl-diphosphate farnesyltransferase: fdft1.
(3) Squalene <=> (S)-2,3-Epoxysqualene. Squalene + Oxygen + [Reduced NADPH---hemoprotein reductase] <=> (S)-2,3-Epoxysqualene + [Oxidized NADPH---hemoprotein reductase] + H2O (R02874, EC 1.14.14.17). Catalysed by squalene monooxygenase: sqlea (140477239).
(4) (S)-2,3-Epoxysqualene <=> Lanosterol (R03199, EC 5.4.99.7). Catalysed by lanosterol synthase: lss (140481957).
(5) Lanosterol <=> 4,4-Dimethyl-5alpha-cholesta-8,14,24-trien-3beta-ol. Lanosterol + 3 [Reduced NADPH---hemoprotein reductase] + 3 Oxygen <=> 4,4-Dimethyl-5alpha-cholesta-8,14,24-trien-3beta-ol + Formate + 3 [Oxidized NADPH---hemoprotein reductase] + 4 H2O (R05640, EC 1.14.14.154). Catalysed by sterol 14alpha-demethylase: cyp51a1 (140480645).
(6) 4,4-Dimethyl-5alpha-cholesta-8,14,24-trien-3beta-ol <=> 14-Demethyllanosterol. 14-Demethyllanosterol + NADP+ <=> 4,4-Dimethyl-5alpha-cholesta-8,14,24-trien-3beta-ol + NADPH + H+ (R05639, EC 1.3.1.70). Catalysed by Delta14-sterol reductase: tm7sf2 (140457038); Delta14-sterol reductase (lamin-B receptor): lbr (140455582).
(7) 14-Demethyllanosterol <=> 4alpha-Methylzymosterol-4-carboxylate. Reaction R07509. No gene is listed for this step.
(8) 4alpha-Methylzymosterol-4-carboxylate <=> 3-Keto-4-methylzymosterol. 4alpha-Methylzymosterol-4-carboxylate + NADP+ <=> 3-Keto-4-methylzymosterol + NADPH + H+ + CO2 (R07494, EC 1.1.1.170). Catalysed by sterol-4alpha-carboxylate 3-dehydrogenase (decarboxylating): nsdhl (140495842).
(9) 3-Keto-4-methylzymosterol <=> 4alpha-Methylzymosterol. Reaction R07495. No gene is listed for this step.
(10) 4alpha-Methylzymosterol <=> 4alpha-Carboxy-5alpha-cholesta-8,24-dien-3beta-ol. Reaction R12403. No gene is listed for this step.
(11) 4alpha-Carboxy-5alpha-cholesta-8,24-dien-3beta-ol <=> Zymosterone. 4alpha-Carboxy-5alpha-cholesta-8,24-dien-3beta-ol + NADP+ <=> Zymosterone + NADPH + H+ + CO2 (R12404, EC 1.1.1.170). Catalysed by sterol-4alpha-carboxylate 3-dehydrogenase (decarboxylating): nsdhl.
(12) Zymosterone <=> Zymosterol. Reaction R12405. No gene is listed for this step.
(13) Zymosterol <=> 5alpha-Cholest-8-en-3beta-ol. Zymosterol + NADPH + H+ <=> 5alpha-Cholest-8-en-3beta-ol + NADP+ (R07498, EC 1.3.1.72). Catalysed by Delta24-sterol reductase: dhcr24 (140479988).
(14) 5alpha-Cholest-8-en-3beta-ol <=> Lathosterol. Reaction R03353. No gene is listed for this step.
(15) Lathosterol <=> 7-Dehydrocholesterol. Lathosterol + 2 Ferrocytochrome b5 + Oxygen + 2 H+ <=> 7-Dehydrocholesterol + 2 Ferricytochrome b5 + 2 H2O (R07215, EC 1.14.19.20). Catalysed by Delta7-sterol 5-desaturase: sc5d (140494210).
(16) 7-Dehydrocholesterol <=> Cholesterol. Cholesterol + NAD+ <=> 7-Dehydrocholesterol + NADH + H+ (R01451, EC 1.3.1.21). Catalysed by 7-dehydrocholesterol reductase: dhcr7 (140493841). Alternatively: Cholesterol + NADP+ <=> 7-Dehydrocholesterol + NADPH + H+ (R01456, EC 1.3.1.21). Catalysed by 7-dehydrocholesterol reductase: dhcr7.

## Reaction sequence 70 (genes listed for only part of it)
(1) beta-D-Glucose 6-phosphate <=> D-Glucono-1,5-lactone 6-phosphate. Reaction R02736 (140475044, h6pd), as in step 1 of reaction sequence 25. Alternatively: Reaction R10907 (140475044), as in step 1 of reaction sequence 25.
(2) D-Glucono-1,5-lactone 6-phosphate <=> 6-Phospho-D-gluconate. Reaction R02035 (pgls, h6pd), as in step 2 of reaction sequence 25.
(3) 6-Phospho-D-gluconate <=> D-Ribulose 5-phosphate. Reaction R01528 (pgd), as in step 3 of reaction sequence 25. Alternatively: Reaction R10221 (pgd), as in step 3 of reaction sequence 25.
(4) D-Ribulose 5-phosphate <=> D-Xylulose 5-phosphate. Reaction R01529. No gene is listed for this step.
(5) From the product of step 3: D-Ribulose 5-phosphate <=> D-Ribose 5-phosphate. Reaction R01056 (rpia), as in step 5 of reaction sequence 36.
(6) D-Ribose 5-phosphate + D-Xylulose 5-phosphate <=> Sedoheptulose 7-phosphate + D-Glyceraldehyde 3-phosphate. Reaction R01641 (140483760), as in step 3 of reaction sequence 36.
(7) Sedoheptulose 7-phosphate + D-Glyceraldehyde 3-phosphate <=> D-Erythrose 4-phosphate + D-Fructose 6-phosphate. Reaction R08575 (taldo1), as in step 2 of reaction sequence 36.
(8) D-Erythrose 4-phosphate + D-Xylulose 5-phosphate <=> D-Fructose 6-phosphate + D-Glyceraldehyde 3-phosphate. Reaction R01067 (140483760), as in step 1 of reaction sequence 36.
(9) D-Fructose 6-phosphate <=> alpha-D-Glucose 6-phosphate. alpha-D-Glucose 6-phosphate <=> D-Fructose 6-phosphate (R13199, EC 5.3.1.9). Catalysed by glucose-6-phosphate isomerase: 140496264.
(10) alpha-D-Glucose 6-phosphate <=> beta-D-Glucose 6-phosphate (R02739, EC 5.3.1.9). Catalysed by glucose-6-phosphate isomerase: 140496264.

## Reaction sequence 71 (genes listed for only part of it)
(1) Dolichyl phosphate D-mannose + [Protein]-L-serine <=> (Man)1 (Ser/Thr)1. Dolichyl phosphate D-mannose + [Protein]-L-serine <=> Dolichyl phosphate + G13027 (R07620, EC 2.4.1.109). Catalysed by dolichyl-phosphate-mannose-protein mannosyltransferase: pomt1 (140469427), pomt2 (140476024).
(2) (Man)1 (Ser/Thr)1 <=> (GlcNAc)1 (Man)1 (Ser/Thr)1. UDP-N-acetyl-D-glucosamine + G13027 <=> UDP + G13087 (R11407, EC 2.4.1.312). Catalysed by protein O-mannose beta-1,4-N-acetylglucosaminyltransferase: pomgnt2 (140477308).
(3) (GlcNAc)1 (Man)1 (Ser/Thr)1 <=> O-mannose core M3. G13087 + UDP-N-acetyl-D-galactosamine <=> O-mannose core M3 + UDP (R12292, EC 2.4.1.313). Catalysed by beta-1,3-N-acetylgalactosaminyltransferase 2: b3galnt2 (140464380).
(4) O-mannose core M3 <=> Phospho-core M3. O-mannose core M3 + ATP <=> Phospho-core M3 + ADP (R12293, EC 2.7.1.183). Catalysed by glycoprotein-mannosyl O6-kinase: pomk (140485622).
(5) New starting compound: CTP + D-Ribitol 5-phosphate <=> CDP-ribitol. Reaction R02921. No gene is listed for this step.
(6) CDP-ribitol + Phospho-core M3 <=> (GalNAc)1 (GlcNAc)1 (Man)1 (Rib-ol)1 (P)2 (Ser/Thr)1. Phospho-core M3 + CDP-ribitol <=> G13093 + CMP (R12294, EC 2.7.8.-). Catalysed by fukutin: fktn (140489337).
(7) (GalNAc)1 (GlcNAc)1 (Man)1 (Rib-ol)1 (P)2 (Ser/Thr)1 <=> (GalNAc)1 (GlcNAc)1 (Man)1 (Rib-ol)2 (P)3 (Ser/Thr)1. G13093 + CDP-ribitol <=> G13094 + CMP (R12295, EC 2.7.8.-). Catalysed by fukutin-related protein: fkrp (140454551).
(8) (GalNAc)1 (GlcNAc)1 (Man)1 (Rib-ol)2 (P)3 (Ser/Thr)1 <=> (GalNAc)1 (GlcNAc)1 (Man)1 (Rib-ol)2 (Xyl)1 (P)3 (Ser/Thr)1. UDP-D-xylose + G13094 <=> UDP + G13095 (R12244, EC 2.4.2.61). Catalysed by alpha-dystroglycan beta1,4-xylosyltransferase: rxylt1 (140457989).
(9) (GalNAc)1 (GlcNAc)1 (Man)1 (Rib-ol)2 (Xyl)1 (P)3 (Ser/Thr)1 <=> (GalNAc)1 (GlcA)1 (GlcNAc)1 (Man)1 (Rib-ol)2 (Xyl)1 (P)3 (Ser/Thr)1. G13095 + UDP-D-glucuronate <=> G13096 + UDP (R12296, EC 2.4.1.-). Catalysed by beta-1,4-glucuronyltransferase 1: b4gat1 (140457189).
(10) (GalNAc)1 (GlcA)1 (GlcNAc)1 (Man)1 (Rib-ol)2 (Xyl)1 (P)3 (Ser/Thr)1 <=> (GalNAc)1 (GlcA)1 (GlcNAc)1 (Man)1 (Rib-ol)2 (Xyl)2 (P)3 (Ser/Thr)1. G13096 + UDP-D-xylose <=> G13097 + UDP (R12297, EC 2.4.2.-). Catalysed by glycosyltransferase-like protein LARGE: large1 (140458217).
(11) (GalNAc)1 (GlcA)1 (GlcNAc)1 (Man)1 (Rib-ol)2 (Xyl)2 (P)3 (Ser/Thr)1 <=> (GalNAc)1 (GlcA)2 (GlcNAc)1 (Man)1 (Rib-ol)2 (Xyl)2 (P)3 (Ser/Thr)1. G13097 + UDP-D-glucuronate <=> G13098 + UDP (R12298, EC 2.4.1.-). Catalysed by glycosyltransferase-like protein LARGE: large1.

## Reaction sequence 72 (genes listed for only part of it)
(1) GTP <=> Formamidopyrimidine nucleoside triphosphate. Reaction R00428 (140476327, gch2), as in step 1 of reaction sequence 20.
(2) Formamidopyrimidine nucleoside triphosphate <=> 2,5-Diaminopyrimidine nucleoside triphosphate. Reaction R05046 (140476327, gch2), as in step 2 of reaction sequence 20.
(3) 2,5-Diaminopyrimidine nucleoside triphosphate <=> 2,5-Diamino-6-(5'-triphosphoryl-3',4'-trihydroxy-2'-oxopentyl)-amino-4-oxopyrimidine. Reaction R05048 (140476327, gch2), as in step 3 of reaction sequence 20.
(4) 2,5-Diamino-6-(5'-triphosphoryl-3',4'-trihydroxy-2'-oxopentyl)-amino-4-oxopyrimidine <=> 7,8-Dihydroneopterin 3'-triphosphate. Reaction R04639 (140476327, gch2), as in step 4 of reaction sequence 20.
(5) 7,8-Dihydroneopterin 3'-triphosphate <=> Dihydroneopterin phosphate. Reaction R04638. No gene is listed for this step.
(6) Dihydroneopterin phosphate <=> 7,8-Dihydroneopterin. Reaction R04621. No gene is listed for this step.
  Alternative to steps 5-6: 7,8-Dihydroneopterin 3'-triphosphate <=> 7,8-Dihydroneopterin. 7,8-Dihydroneopterin 3'-triphosphate + 3 H2O <=> 7,8-Dihydroneopterin + 3 Orthophosphate (R04620, EC 3.1.3.1). Catalysed by alkaline phosphatase: 140478905, alpl (140487169).
(7) 7,8-Dihydroneopterin <=> 6-(Hydroxymethyl)-7,8-dihydropterin. Reaction R03504. No gene is listed for this step.
(8) 6-(Hydroxymethyl)-7,8-dihydropterin <=> 6-Hydroxymethyl-7,8-dihydropterin diphosphate. Reaction R03503. No gene is listed for this step.
(9) From the product of step 7: 6-(Hydroxymethyl)-7,8-dihydropterin <=> Dihydropteroate. Reaction R03066. No gene is listed for this step.
(10) From the product of step 8: 6-Hydroxymethyl-7,8-dihydropterin diphosphate <=> Dihydropteroate. Reaction R03067. No gene is listed for this step.
(11) Dihydropteroate <=> Dihydrofolate. ATP + Dihydropteroate + L-Glutamate <=> ADP + Orthophosphate + Dihydrofolate (R02237, EC 6.3.2.17). Catalysed by folylpolyglutamate synthase: fpgs (140469298).
(12) Dihydrofolate <=> Tetrahydrofolate. Tetrahydrofolate + NAD+ <=> Dihydrofolate + NADH + H+ (R00936, EC 1.5.1.3). Catalysed by dihydrofolate reductase: 140457938, dhfr (140483767). Alternatively: Tetrahydrofolate + NADP+ <=> Dihydrofolate + NADPH + H+ (R00939, EC 1.5.1.3). Catalysed by dihydrofolate reductase: 140457938, dhfr.

## Reaction sequence 73 (genes listed for only part of it)
(1) L-Methionine <=> S-Adenosyl-L-methionine. Reaction R00177. No gene is listed for this step.
(2) S-Adenosyl-L-methionine <=> S-Adenosylmethioninamine. S-Adenosyl-L-methionine + H+ <=> S-Adenosylmethioninamine + CO2 (R00178, EC 4.1.1.50). Catalysed by S-adenosylmethionine decarboxylase: amd1 (140457978).
(3) S-Adenosylmethioninamine <=> 5'-Methylthioadenosine. S-Adenosylmethioninamine + Putrescine <=> 5'-Methylthioadenosine + Spermidine (R01920, EC 2.5.1.16). Catalysed by spermidine synthase: srm (140487151).
(4) 5'-Methylthioadenosine <=> 5-Methylthio-D-ribose. Reaction R01401. No gene is listed for this step.
(5) 5-Methylthio-D-ribose <=> S-Methyl-5-thio-D-ribose 1-phosphate. Reaction R04143. No gene is listed for this step.
  Alternative to steps 4-5: 5'-Methylthioadenosine <=> S-Methyl-5-thio-D-ribose 1-phosphate. 5'-Methylthioadenosine + Orthophosphate <=> Adenine + S-Methyl-5-thio-D-ribose 1-phosphate (R01402, EC 2.4.2.28). Catalysed by 5'-methylthioadenosine phosphorylase: mtap (140491847).
(6) S-Methyl-5-thio-D-ribose 1-phosphate <=> S-Methyl-5-thio-D-ribulose 1-phosphate (R04420, EC 5.3.1.23). Catalysed by methylthioribose-1-phosphate isomerase: mri1 (140468046).
(7) S-Methyl-5-thio-D-ribulose 1-phosphate <=> 2,3-Diketo-5-methylthiopentyl-1-phosphate. S-Methyl-5-thio-D-ribulose 1-phosphate <=> 2,3-Diketo-5-methylthiopentyl-1-phosphate + H2O (R07392, EC 4.2.1.109). Catalysed by methylthioribulose-1-phosphate dehydratase: apip (140493424).
(8) 2,3-Diketo-5-methylthiopentyl-1-phosphate <=> 2-Hydroxy-3-keto-5-methylthiopentenyl-1-phosphate. Reaction R07393. No gene is listed for this step.
(9) 2-Hydroxy-3-keto-5-methylthiopentenyl-1-phosphate <=> 1,2-Dihydroxy-5-(methylthio)pent-1-en-3-one. Reaction R07394. No gene is listed for this step.
  Alternative to steps 8-9: 2,3-Diketo-5-methylthiopentyl-1-phosphate <=> 1,2-Dihydroxy-5-(methylthio)pent-1-en-3-one. 2,3-Diketo-5-methylthiopentyl-1-phosphate + H2O <=> 1,2-Dihydroxy-5-(methylthio)pent-1-en-3-one + Orthophosphate (R07395, EC 3.1.3.77). Catalysed by enolase-phosphatase E1: enoph1 (140459125).
(10) 1,2-Dihydroxy-5-(methylthio)pent-1-en-3-one <=> 4-Methylthio-2-oxobutanoic acid. 1,2-Dihydroxy-5-(methylthio)pent-1-en-3-one + Oxygen <=> 4-Methylthio-2-oxobutanoic acid + Formate (R07364, EC 1.13.11.54). Catalysed by 1,2-dihydroxy-3-keto-5-methylthiopentene dioxygenase: adi1 (140465481).
(11) 4-Methylthio-2-oxobutanoic acid <=> L-Methionine. 4-Methylthio-2-oxobutanoic acid + L-Glutamate <=> L-Methionine + 2-Oxoglutarate (R07396, EC 2.6.1.5). Catalysed by tyrosine aminotransferase: tat (140496233).

## Reaction sequence 74 (genes listed for only part of it)
(1) 1-Phosphatidyl-D-myo-inositol <=> (GlcNAc)1 (Ino-P)1. UDP-N-acetyl-D-glucosamine + 1-Phosphatidyl-D-myo-inositol <=> UDP + G00143 (R05916, EC 2.4.1.198). Catalysed by phosphatidylinositol N-acetylglucosaminyltransferase subunit A: piga (140486057); phosphatidylinositol N-acetylglucosaminyltransferase subunit H: pigh (140476528); phosphatidylinositol N-acetylglucosaminyltransferase subunit C: pigc (140455417); phosphatidylinositol N-acetylglucosaminyltransferase subunit Q: pigq (140464429); phosphatidylinositol N-acetylglucosaminyltransferase subunit P: pigp (140486453); dolichol phosphate-mannose biosynthesis regulatory protein: dpm2 (140469421); phosphatidylinositol N-acetylglucosaminyltransferase subunit Y: 140493713.
(2) (GlcNAc)1 (Ino-P)1 <=> (GlcN)1 (Ino-P)1. G00143 + H2O <=> G00144 + Acetate (R05917, EC 3.5.1.89). Catalysed by N-acetylglucosaminylphosphatidylinositol deacetylase: pigl (140491662).
(3) (GlcN)1 (Ino-P)1 <=> (GlcN)1 (Ino(acyl)-P)1. Reaction R05918. No gene is listed for this step.
(4) (GlcN)1 (Ino(acyl)-P)1 <=> (GlcN)1 (Ino(acyl)-P)1 (Man)1. Dolichyl phosphate D-mannose + G00145 <=> Dolichyl phosphate + G00146 (R05919, EC 2.4.1.-). Catalysed by GPI mannosyltransferase 1 subunit M: pigm (140464939); GPI mannosyltransferase 1 subunit X: pigx (140479159).
(5) (GlcN)1 (Ino(acyl)-P)1 (Man)1 <=> (GlcN)1 (Ino(acyl)-P)1 (Man)2. G00146 + Dolichyl phosphate D-mannose <=> G13128 + Dolichyl phosphate (R12350, EC 2.4.1.-). Catalysed by GPI mannosyltransferase 2: pigv (140453482).
(6) (GlcN)1 (Ino(acyl)-P)1 (Man)2 <=> (GlcN)1 (Ino(acyl)-P)1 (Man)2 (EtN)1 (P)1. G13128 + Phosphatidylethanolamine <=> G00148 + 1,2-Diacyl-sn-glycerol (R12351, EC 2.7.-.-). Catalysed by GPI ethanolamine phosphate transferase 1: pign (140464834).
(7) (GlcN)1 (Ino(acyl)-P)1 (Man)2 (EtN)1 (P)1 <=> (GlcN)1 (Ino(acyl)-P)1 (Man)3 (EtN)1 (P)1. Dolichyl phosphate D-mannose + G00148 <=> Dolichyl phosphate + G00149 (R05922, EC 2.4.1.-). Catalysed by GPI mannosyltransferase 3: pigb (140479997).
(8) (GlcN)1 (Ino(acyl)-P)1 (Man)3 (EtN)1 (P)1 <=> (GlcN)1 (Ino(acyl)-P)1 (Man)3 (EtN)2 (P)2. Phosphatidylethanolamine + G00149 <=> 1,2-Diacyl-sn-glycerol + G13044 (R08107, EC 2.7.-.-). Catalysed by GPI ethanolamine phosphate transferase 2/3 subunit F: pigf (140482911).
(9) (GlcN)1 (Ino(acyl)-P)1 (Man)3 (EtN)2 (P)2 <=> (GlcN)1 (Ino(acyl)-P)1 (Man)3 (EtN)3 (P)3. Phosphatidylethanolamine + G13044 <=> 1,2-Diacyl-sn-glycerol + G13152 (R12702, EC 2.7.-.-). Catalysed by GPI ethanolamine phosphate transferase 2/3 subunit F: pigf; ethanolamine phosphate transferase 2 subunit G: pigg (140485647).

## Reaction sequence 75 (genes listed for only part of it)
(1) AMP <=> IMP. AMP + H2O <=> IMP + Ammonia (R00181, EC 3.5.4.6). Catalysed by AMP deaminase: ampd1 (140467196), 140467429, ampd3a (140493699).
(2) IMP <=> Inosine. IMP + H2O <=> Inosine + Orthophosphate (R01126, EC 3.1.3.5). Catalysed by 5'-nucleotidase: 140479150; 5'-nucleotidase: nt5e (140483143).
(3) From the substrate of step 1: AMP <=> Adenosine. AMP + H2O <=> Adenosine + Orthophosphate (R00183, EC 3.1.3.5). Catalysed by 5'-nucleotidase: 140479150; 5'-nucleotidase: nt5e.
(4) Adenosine <=> Inosine. Adenosine + H2O <=> Inosine + Ammonia (R01560, EC 3.5.4.4). Catalysed by adenosine deaminase: ada (140463003), 140477437.
(5) Inosine <=> Hypoxanthine. Reaction R01863. No gene is listed for this step.
(6) Hypoxanthine <=> Xanthine. Hypoxanthine + NAD+ + H2O <=> Xanthine + NADH + H+ (R01768, EC 1.17.1.4). Catalysed by xanthine dehydrogenase/oxidase: 140483790. Alternatively: Hypoxanthine + Oxygen + H2O <=> Xanthine + Hydrogen peroxide (R01769, EC 1.17.3.2). Catalysed by xanthine dehydrogenase/oxidase: 140483790.
(7) Xanthine <=> Urate. Reaction R02103 (140483790), as in step 1 of reaction sequence 15. Alternatively: Reaction R02107 (140483790), as in step 1 of reaction sequence 15.

## Reaction sequence 76 (genes listed for only part of it)
(1) alpha-D-Glucose <=> alpha-D-Glucose 6-phosphate. Reaction R01786 (gck), as in step 1 of reaction sequence 49. Alternatively: alpha-D-Glucose + ADP <=> alpha-D-Glucose 6-phosphate + AMP (R09085, EC 2.7.1.147). Catalysed by ADP-dependent glucokinase: adpgk (140458358), adpgk2 (140482853).
(2) alpha-D-Glucose 6-phosphate <=> D-Fructose 6-phosphate. Reaction R13199 (140496264), as in step 9 of reaction sequence 70.
(3) D-Fructose 6-phosphate <=> D-Fructose 1,6-bisphosphate. Reaction R00756 or R05805. No gene is listed for this step.
(4) D-Fructose 1,6-bisphosphate <=> Glycerone phosphate + D-Glyceraldehyde 3-phosphate. Reaction R01068. No gene is listed for this step.
(5) Glycerone phosphate <=> D-Glyceraldehyde 3-phosphate. Reaction R01015. No gene is listed for this step.
(6) D-Glyceraldehyde 3-phosphate <=> 3-Phospho-D-glyceroyl phosphate. Reaction R01061 or R01063. No gene is listed for this step.
(7) 3-Phospho-D-glyceroyl phosphate <=> 3-Phospho-D-glycerate. ATP + 3-Phospho-D-glycerate <=> ADP + 3-Phospho-D-glyceroyl phosphate (R01512, EC 2.7.2.3). Catalysed by phosphoglycerate kinase: pgk1 (140495983).
(8) 3-Phospho-D-glycerate <=> 2-Phospho-D-glycerate. 2-Phospho-D-glycerate <=> 3-Phospho-D-glycerate (R01518, EC 5.4.2.11). Catalysed by 2,3-bisphosphoglycerate-dependent phosphoglycerate mutase: 140459803, pgam1b (140463356); bisphosphoglycerate/phosphoglycerate mutase: bpgm (140466694).
(9) 2-Phospho-D-glycerate <=> Phosphoenolpyruvate. 2-Phospho-D-glycerate <=> Phosphoenolpyruvate + H2O (R00658, EC 4.2.1.11). Catalysed by enolase 1/2/3: eno1a (140486939), 140492658; enolase 4: eno4 (140463433).
(10) Phosphoenolpyruvate <=> Pyruvate. ATP + Pyruvate <=> ADP + Phosphoenolpyruvate (R00200, EC 2.7.1.40). Catalysed by pyruvate kinase: pkma (140458454).

## Reaction sequence 77 (genes listed for only part of it)
(1) D-Ribulose 1,5-bisphosphate <=> 2-Phosphoglycolate + 3-Phospho-D-glycerate. Reaction R03140. No gene is listed for this step.
(2) 2-Phosphoglycolate <=> Glycolate. 2-Phosphoglycolate + H2O <=> Glycolate + Orthophosphate (R01334, EC 3.1.3.18). Catalysed by phosphoglycolate phosphatase: pgp (140464286).
(3) Glycolate + Oxygen <=> Glyoxylate + Hydrogen peroxide (R00475, EC 1.1.3.15). Catalysed by (S)-2-hydroxy-acid oxidase: hao1 (140483299), hao2 (140486301), 140495715.
(4) Hydrogen peroxide => Oxygen. 2 Hydrogen peroxide <=> Oxygen + 2 H2O (R00009, EC 1.11.1.6). Catalysed by catalase: cat (140493408).
(5) From the product of step 3: Glyoxylate + L-Glutamate <=> 2-Oxoglutarate + Glycine. Glycine + 2-Oxoglutarate <=> Glyoxylate + L-Glutamate (R00372, EC 2.6.1.44). Catalysed by alanine-glyoxylate transaminase / (R)-3-amino-2-methylpropionate-pyruvate transaminase: agxt2 (140493848); alanine-glyoxylate transaminase / serine-glyoxylate transaminase / serine-pyruvate transaminase: agxta (140479114).
  Alternative to step 5: Glyoxylate <=> Glycine. L-Alanine + Glyoxylate <=> Pyruvate + Glycine (R00369, EC 2.6.1.44). Catalysed by alanine-glyoxylate transaminase / (R)-3-amino-2-methylpropionate-pyruvate transaminase: agxt2; alanine-glyoxylate transaminase / serine-glyoxylate transaminase / serine-pyruvate transaminase: agxta.
(6) Glycine <=> L-Serine. 5,10-Methylenetetrahydrofolate + Glycine + H2O <=> Tetrahydrofolate + L-Serine (R00945, EC 2.1.2.1). Catalysed by glycine hydroxymethyltransferase: shmt1 (140464322).
(7) L-Serine + Glyoxylate <=> Hydroxypyruvate + Glycine (R00588, EC 2.6.1.45). Catalysed by alanine-glyoxylate transaminase / serine-glyoxylate transaminase / serine-pyruvate transaminase: agxta.
(8) Hydroxypyruvate <=> D-Glycerate. Reaction R01388 or R01392. No gene is listed for this step.
(9) D-Glycerate <=> 3-Phospho-D-glycerate. Reaction R01514. No gene is listed for this step.
(10) From the product of step 7: Glycine <=> Ammonia. Reaction R01221 (gldc, dld, amt, gcshb), as in step 4 of reaction sequence 38.

## Reaction sequence 78
(1) L-Glutamine <=> Carbamoyl phosphate. 2 ATP + L-Glutamine + HCO3- + H2O <=> 2 ADP + Orthophosphate + L-Glutamate + Carbamoyl phosphate (R00575, EC 6.3.5.5). Catalysed by carbamoyl-phosphate synthase / aspartate carbamoyltransferase / dihydroorotase: cad (140463525).
(2) Carbamoyl phosphate <=> N-Carbamoyl-L-aspartate. Carbamoyl phosphate + L-Aspartate <=> Orthophosphate + N-Carbamoyl-L-aspartate (R01397, EC 2.1.3.2). Catalysed by carbamoyl-phosphate synthase / aspartate carbamoyltransferase / dihydroorotase: cad.
(3) N-Carbamoyl-L-aspartate <=> (S)-Dihydroorotate. (S)-Dihydroorotate + H2O <=> N-Carbamoyl-L-aspartate (R01993, EC 3.5.2.3). Catalysed by carbamoyl-phosphate synthase / aspartate carbamoyltransferase / dihydroorotase: cad.
(4) (S)-Dihydroorotate <=> Orotate. (S)-Dihydroorotate + Quinone <=> Orotate + Hydroquinone (R01868, EC 1.3.5.2). Catalysed by dihydroorotate dehydrogenase: dhodh (140496378).
(5) Orotate + 5-Phospho-alpha-D-ribose 1-diphosphate <=> Orotidine 5'-phosphate. Orotidine 5'-phosphate + Diphosphate <=> Orotate + 5-Phospho-alpha-D-ribose 1-diphosphate (R01870, EC 2.4.2.10). Catalysed by uridine monophosphate synthetase: umps (140482225).
(6) Orotidine 5'-phosphate <=> UMP. Orotidine 5'-phosphate <=> UMP + CO2 (R00965, EC 4.1.1.23). Catalysed by uridine monophosphate synthetase: umps.

## Reaction sequence 79 (genes listed for only part of it)
(1) Propanoyl-CoA <=> Propenoyl-CoA. Electron-transferring flavoprotein + Propanoyl-CoA <=> Reduced electron-transferring flavoprotein + Propenoyl-CoA (R04432, EC 1.3.8.1). Catalysed by butyryl-CoA dehydrogenase: acads. Alternatively: Propanoyl-CoA + Oxygen <=> Propenoyl-CoA + Hydrogen peroxide (R12356, EC 1.3.3.6). Catalysed by acyl-CoA oxidase: acox1, acox3.
(2) Propenoyl-CoA <=> 3-Hydroxypropionyl-CoA. 3-Hydroxypropionyl-CoA <=> Propenoyl-CoA + H2O (R03045, EC 4.2.1.17). Catalysed by enoyl-CoA hydratase: echs1; enoyl-CoA hydratase / long-chain 3-hydroxyacyl-CoA dehydrogenase: 140467200.
(3) 3-Hydroxypropionyl-CoA <=> 3-Hydroxypropanoate. 3-Hydroxypropanoate + CoA <=> 3-Hydroxypropionyl-CoA + H2O (R03158, EC 3.1.2.4). Catalysed by 3-hydroxyisobutyryl-CoA hydrolase: hibch (140482073).
(4) 3-Hydroxypropanoate <=> 3-Oxopropanoate. Reaction R01608. No gene is listed for this step.
(5) 3-Oxopropanoate <=> Acetyl-CoA. 3-Oxopropanoate + CoA + NAD+ <=> Acetyl-CoA + CO2 + NADH + H+ (R00705, EC 1.2.1.18, 1.2.1.27). Catalysed by malonate-semialdehyde dehydrogenase (acetylating) / methylmalonate-semialdehyde dehydrogenase: aldh6a1 (140476109). Alternatively: 3-Oxopropanoate + CoA + NADP+ <=> Acetyl-CoA + CO2 + NADPH + H+ (R00706, EC 1.2.1.18). Catalysed by malonate-semialdehyde dehydrogenase (acetylating) / methylmalonate-semialdehyde dehydrogenase: aldh6a1.

## Reaction sequence 80 (genes listed for only part of it)
(1) Acetyl-CoA <=> Acetoacetyl-CoA. Reaction R00238 (acat1, acat2, acaa2, hadhb, acaa1), as in step 28 of reaction sequence 2.
(2) Acetoacetyl-CoA + Acetyl-CoA <=> (S)-3-Hydroxy-3-methylglutaryl-CoA. (S)-3-Hydroxy-3-methylglutaryl-CoA + CoA <=> Acetyl-CoA + H2O + Acetoacetyl-CoA (R01978, EC 2.3.3.10). Catalysed by hydroxymethylglutaryl-CoA synthase: hmgcs1 (140494288).
(3) (S)-3-Hydroxy-3-methylglutaryl-CoA <=> (R)-Mevalonate. (R)-Mevalonate + CoA + 2 NADP+ <=> (S)-3-Hydroxy-3-methylglutaryl-CoA + 2 NADPH + 2 H+ (R02082, EC 1.1.1.34). Catalysed by hydroxymethylglutaryl-CoA reductase (NADPH): hmgcra (140453300).
(4) (R)-Mevalonate <=> (R)-5-Phosphomevalonate. ATP + (R)-Mevalonate <=> ADP + (R)-5-Phosphomevalonate (R02245, EC 2.7.1.36). Catalysed by mevalonate kinase: mvk (140488114).
(5) (R)-5-Phosphomevalonate <=> (R)-5-Diphosphomevalonate. Reaction R03245. No gene is listed for this step.
(6) (R)-5-Diphosphomevalonate <=> Isopentenyl diphosphate. ATP + (R)-5-Diphosphomevalonate <=> ADP + Orthophosphate + Isopentenyl diphosphate + CO2 (R01121, EC 4.1.1.33). Catalysed by diphosphomevalonate decarboxylase: mvda (140496391).
(7) Isopentenyl diphosphate <=> Dimethylallyl diphosphate (R01123, EC 5.3.3.2). Catalysed by isopentenyl-diphosphate Delta-isomerase: idi1 (140480788).

## Reaction sequence 81 (genes listed for only part of it)
(1) L-Glutamyl-tRNA(Glu) <=> (S)-4-Amino-5-oxopentanoate. Reaction R04109. No gene is listed for this step.
(2) (S)-4-Amino-5-oxopentanoate <=> 5-Aminolevulinate. Reaction R02272. No gene is listed for this step.
(3) 5-Aminolevulinate <=> Porphobilinogen. Reaction R00036 (alad), as in step 2 of reaction sequence 12.
(4) Porphobilinogen <=> Hydroxymethylbilane. Reaction R00084 (hmbsb), as in step 3 of reaction sequence 12.

The pathway described above: Metabolic pathways - Chiloscyllium punctatum (brownbanded bambooshark)
KEGG pathway cpun01100
